De Novo Triacylglycerol Biosynthesis TG(22:0/a-15:0/a-17:0) (SMP0109931, PW110974)

Organism: Bos taurus
Category: Metabolic

Reactions and transport:
1. NADH + Dihydroxyacetone phosphate + Hydrogen Ion => NAD + Glycerol 3-phosphate; catalyst: Glycerol-3-phosphate dehydrogenase [NAD(+)], cytoplasmic (GPD1)
2. Docosanoyl-CoA + Glycerol 3-phosphate => Coenzyme A + LPA(22:0/0:0); catalyst: Dihydroxyacetone phosphate acyltransferase (GNPAT)
3. Transport: LPA(22:0/0:0) [Mitochondrial Outer Membrane] => LPA(22:0/0:0) [Endoplasmic Reticulum Membrane]
4. Anteisopentadecanoyl-CoA + LPA(22:0/0:0) => Coenzyme A + PA(22:0/a-15:0); catalyst: 1-acyl-sn-glycerol-3-phosphate acyltransferase alpha (AGPAT1)
5. Water + PA(22:0/a-15:0) => DG(22:0/a-15:0/0:0) + Phosphate; catalyst: Lipin 1 (LPIN1)
6. Anteisoheptadecanoyl-CoA + DG(22:0/a-15:0/0:0) => Coenzyme A + TG(22:0/a-15:0/a-17:0); catalyst: Diacylglycerol O-acyltransferase 1 (DGAT1)

Linked pathways:
Glycolysis via Dihydroxyacetone phosphate

Proteins:
Glycerol-3-phosphate dehydrogenase [NAD(+)], cytoplasmic (GPD1, Q5EA88); Dihydroxyacetone phosphate acyltransferase (GNPAT, A4IF87); Lipin 1 (LPIN1, E1BPE8); Diacylglycerol O-acyltransferase 1 (DGAT1, Q8MK44); 1-acyl-sn-glycerol-3-phosphate acyltransferase alpha (AGPAT1, Q95JH2)

Metabolites:
Anteisoheptadecanoyl-CoA; Anteisopentadecanoyl-CoA; Coenzyme A; DG(22:0/a-15:0/0:0); Dihydroxyacetone phosphate; Docosanoyl-CoA; Glycerol 3-phosphate; Hydrogen Ion; LPA(22:0/0:0); NAD; NADH; PA(22:0/a-15:0); Phosphate; TG(22:0/a-15:0/a-17:0); Water

Description:
A triglyceride (TG, triacylglycerol, TAG, or triacylglyceride) is an ester derived from glycerol and three fatty acids. Triglycerides are the main constituents of body fat in humans and other animals, as well as vegetable fat. They are also present in the blood to enable the bidirectional transference of adipose fat and blood glucose from the liver, and are a major component of human skin oils (Wikipedia). De novo biosynthesis of triglycerides is also known as the phosphatidic acid pathway, and it is mainly associated with the liver and adipose tissue. All membrane-localized enzymes are coloured dark green in the image. First, dihydroxyacetone phosphate (or glycerone phosphate) from glycolysis is used by the cytosolic enzyme glycerol-3-phosphate dehydrogenase [NAD(+)] to synthesize sn-glycerol 3-phosphate. Second, the mitochondrial outer membrane enzyme glycerol-3-phosphate acyltransferase esterifies an acyl-group to the sn-1 position of sn-glycerol 3-phosphate to form 1-acyl-sn-glycerol 3-phosphate (lysophosphatidic acid or LPA). The next three steps are localized to the endoplasmic reticulum membrane. The enzyme 1-acyl-sn-glycerol-3-phosphate acyltransferase converts LPA into phosphatidic acid (1,2-diacyl-sn-glycerol 3-phosphate) by esterifying an acyl-group to the sn-2 position of the glycerol backbone. Next, magnesium-dependent phosphatidate phosphatase catalyzes the conversion of phosphatidic acid into diacylglycerol. Last, the enzyme diacylglycerol O-acyltransferase synthesizes triacylglycerol from diacylglycerol and a fatty acyl-CoA.